EMBL GEMs Campylobacter fetus subsp testudinum 03 427: Transport
Organism: Campylobacter fetus subsp testudinum 03 427
52 reactions and 48 genes.
The model file names no subsystems; reactions are grouped by the subsystem or pathway that their identifiers have in BiGG, VMH, KEGG or MetaCyc, so a group may be only a fragment of its pathway.

1. 2 Phosphoglycolate transport inout via proton symport
   H+ [extracellular space] + 2-Phosphoglycolate [extracellular space] <-> 2-Phosphoglycolate [cytosol] + H+ [cytosol]

2. L-alanine transport via ABC system
   ATP [cytosol] + H2O [cytosol] + L-Alanine [extracellular space] -> ADP [cytosol] + L-Alanine [cytosol] + H+ [cytosol] + Phosphate [cytosol]
   Genes: WP_023384462.1 and WP_023384464.1 and WP_023384466.1 and WP_023384467.1 and WP_023384468.1

3. L asparagine reversible transport via proton symport
   L-Asparagine [extracellular space] + H+ [extracellular space] <-> L-Asparagine [cytosol] + H+ [cytosol]
   Genes: WP_023386082.1

4. L aspartate reversible transport via proton symport
   L-Aspartate [extracellular space] + H+ [extracellular space] <-> L-Aspartate [cytosol] + H+ [cytosol]
   Genes: WP_023386082.1

5. Calcium transport inout via proton antiporter
   Calcium [cytosol] + H+ [extracellular space] <-> H+ [cytosol] + Calcium [extracellular space]

6. Cadmium transport out via ABC system, EC 3.6.3.46
   ATP [cytosol] + Cadmium [cytosol] + H2O [cytosol] -> ADP [cytosol] + H+ [cytosol] + Phosphate [cytosol] + Cadmium [extracellular space]
   Genes: WP_023385008.1

7. Cadminum transport out via antiport
   Cadmium [cytosol] + H+ [extracellular space] + Potassium [extracellular space] -> H+ [cytosol] + Potassium [cytosol] + Cadmium [extracellular space]
   Genes: WP_023383963.1

8. Cobalt (Co+2) transport via diffusion (extracellular to cytoplasm)
   Co2+ [cytosol] <-> Co2+ [extracellular space]

9. Copper export via ATPase, EC 3.6.3.4
   ATP [cytosol] + Cu2+ [cytosol] + H2O [cytosol] -> ADP [cytosol] + H+ [cytosol] + Phosphate [cytosol] + Cu2+ [extracellular space]
   Genes: WP_041571623.1

10. Cys Gly transport in via symport
   Cys-Gly [extracellular space] + H+ [extracellular space] -> Cys-Gly [cytosol] + H+ [cytosol]

11. L cystine transport via ABC system
   ATP [cytosol] + H2O [cytosol] + L-Cystathionine [extracellular space] -> ADP [cytosol] + L-Cystathionine [cytosol] + H+ [cytosol] + Phosphate [cytosol]

12. D-alanine transport via proton symport
   D-Alanine [extracellular space] + H+ [extracellular space] <-> D-Alanine [cytosol] + H+ [cytosol]
   Genes: WP_023385007.1

13. Dodecanoate transport via proton symport
   Dodecanoate (n-C12:0) [periplasm] + H+ [periplasm] -> Dodecanoate (n-C12:0) [cytosol] + H+ [cytosol]

14. Iron (II) transport via ABC system
   ATP [cytosol] + H2O [cytosol] + Fe2+ [extracellular space] -> ADP [cytosol] + Fe2+ [cytosol] + H+ [cytosol] + Phosphate [cytosol]
   Genes: WP_023385627.1

15. Iron (III) transport via ABC system, EC 3.6.3.30
   ATP [cytosol] + H2O [cytosol] + Fe3+ [extracellular space] -> ADP [cytosol] + Fe3+ [cytosol] + H+ [cytosol] + Phosphate [cytosol]
   Genes: (WP_023384306.1 and WP_023384307.1 and WP_041571620.1) or (WP_023384306.1 and WP_023386249.1 and WP_041571620.1) or (WP_023384307.1 and WP_023386248.1 and WP_041571620.1) or (WP_023386248.1 and WP_023386249.1 and WP_041571620.1)

16. Fumarate reversible transport via symport
   Fumarate [extracellular space] + H+ [extracellular space] <-> Fumarate [cytosol] + H+ [cytosol]
   Genes: WP_023384500.1 or WP_023385002.1

17. Glucose 1 phosphate transport via phosphate antiport
   2 Phosphate [cytosol] + D-Glucose 1-phosphate [extracellular space] -> D-Glucose 1-phosphate [cytosol] + 2 Phosphate [extracellular space]

18. D galactose transport in via proton symport
   D-Galactose [extracellular space] + H+ [extracellular space] -> D-Galactose [cytosol] + H+ [cytosol]

19. L-glutamine transport via ABC system, EC 3.6.3.21
   ATP [cytosol] + H2O [cytosol] + L-Glutamine [extracellular space] -> ADP [cytosol] + L-Glutamine [cytosol] + H+ [cytosol] + Phosphate [cytosol]
   Genes: (WP_023384935.1 and WP_023384938.1 and WP_051349892.1) or (WP_023385452.1 and WP_023385454.1 and WP_023385456.1 and WP_023385458.1)

20. L-glutamate transport via ABC system, EC 3.6.3.21
   ATP [cytosol] + H2O [cytosol] + L-Glutamate [extracellular space] -> ADP [cytosol] + L-Glutamate [cytosol] + H+ [cytosol] + Phosphate [cytosol]
   Genes: WP_023385544.1 and WP_041571645.1

21. L glutamate transport via proton symport  reversible
   L-Glutamate [extracellular space] + H+ [extracellular space] <-> L-Glutamate [cytosol] + H+ [cytosol]
   Genes: WP_023384630.1

22. Glycine betaine transport via proton symport, reversible
   Glycine betaine [extracellular space] + H+ [extracellular space] <-> Glycine betaine [cytosol] + H+ [cytosol]

23. Hexadecanoate transport via proton symport
   H+ [periplasm] + Hexadecanoate (n-C16:0) [periplasm] -> H+ [cytosol] + Hexadecanoate (n-C16:0) [cytosol]

24. Ydroxyphenylacetate transport in via proton symporter
   H+ [extracellular space] + 4-Hydroxyphenylacetate [extracellular space] <-> H+ [cytosol] + 4-Hydroxyphenylacetate [cytosol]

25. L-isoleucine transport via ABC system
   ATP [cytosol] + H2O [cytosol] + L-Isoleucine [extracellular space] -> ADP [cytosol] + H+ [cytosol] + L-Isoleucine [cytosol] + Phosphate [cytosol]
   Genes: WP_023384462.1 and WP_023384464.1 and WP_023384466.1 and WP_023384467.1 and WP_023384468.1

26. L isoleucine reversible transport via proton symport
   H+ [extracellular space] + L-Isoleucine [extracellular space] <-> H+ [cytosol] + L-Isoleucine [cytosol]
   Genes: WP_023385441.1 or (WP_023385152.1 and WP_023385153.1)

27. L-leucine transport via ABC system
   ATP [cytosol] + H2O [cytosol] + L-Leucine [extracellular space] -> ADP [cytosol] + H+ [cytosol] + L-Leucine [cytosol] + Phosphate [cytosol]
   Genes: WP_023384462.1 and WP_023384464.1 and WP_023384466.1 and WP_023384467.1 and WP_023384468.1

28. L leucine reversible transport via proton symport
   H+ [extracellular space] + L-Leucine [extracellular space] <-> H+ [cytosol] + L-Leucine [cytosol]
   Genes: WP_023385441.1 or (WP_023385152.1 and WP_023385153.1)

29. L malate reversible transport via proton symport
   H+ [extracellular space] + L-Malate [extracellular space] <-> H+ [cytosol] + L-Malate [cytosol]
   Genes: WP_023384500.1 or WP_023385002.1 or WP_023386082.1

30. Malate transport via diffusion (periplasm to cytosol)
   H+ [periplasm] + L-Malate [periplasm] <-> H+ [cytosol] + L-Malate [cytosol]

31. L-methionine transport via ABC system
   ATP [cytosol] + H2O [cytosol] + L-Methionine [extracellular space] -> ADP [cytosol] + H+ [cytosol] + L-Methionine [cytosol] + Phosphate [cytosol]
   Genes: WP_023385182.1 and WP_023385183.1 and WP_023385186.1

32. Magnesium transport in/out via permease (no H+)
   Magnesium [extracellular space] -> Magnesium [cytosol]
   Genes: WP_023384822.1

33. Manganese transport via ABC system, EC 3.6.3.35
   ATP [cytosol] + H2O [cytosol] + Mn2+ [extracellular space] -> ADP [cytosol] + H+ [cytosol] + Mn2+ [cytosol] + Phosphate [cytosol]
   Genes: WP_023386199.1

34. Molybdate transport via ABC system, EC 3.6.3.29
   ATP [cytosol] + H2O [cytosol] + Molybdate [extracellular space] -> ADP [cytosol] + H+ [cytosol] + Molybdate [cytosol] + Phosphate [cytosol]
   Genes: WP_023384414.1 and WP_023384417.1 and WP_023384418.1 and WP_080669835.1

35. Sodium proton antiporter (H:NA is 2)
   Sodium [cytosol] + 2 H+ [extracellular space] -> 2 H+ [cytosol] + Sodium [extracellular space]
   Genes: WP_023384395.1 or WP_023386227.1

36. Nickel transport via ABC system, EC 3.6.3.24
   ATP [cytosol] + H2O [cytosol] + Nickel [extracellular space] -> ADP [cytosol] + H+ [cytosol] + Nickel [cytosol] + Phosphate [cytosol]

37. Nitrate transport in via proton symport
   H+ [extracellular space] + Nitrate [extracellular space] -> H+ [cytosol] + Nitrate [cytosol]

38. Octadecanoate transport via proton symport
   H+ [periplasm] + Octadecanoate (n-C18:0) [periplasm] -> H+ [cytosol] + Octadecanoate (n-C18:0) [cytosol]

39. Octadecenoate transport via proton symport
   H+ [periplasm] + Octadecenoate (n-C18:1) [periplasm] -> H+ [cytosol] + Octadecenoate (n-C18:1) [cytosol]

40. PACt2r
   H+ [extracellular space] + Phenylacetic acid [extracellular space] <-> H+ [cytosol] + Phenylacetic acid [cytosol]

41. Phosphate transport via ABC system, EC 3.6.3.27
   ATP [cytosol] + H2O [cytosol] + Phosphate [extracellular space] -> ADP [cytosol] + H+ [cytosol] + 2 Phosphate [cytosol]
   Genes: WP_023384177.1 or (WP_023384172.1 and WP_023384174.1 and WP_023384175.1 and WP_023384177.1)

42. Phosphate transport in/out via three Na+ symporter
   3 Sodium [extracellular space] + Phosphate [extracellular space] -> 3 Sodium [cytosol] + Phosphate [cytosol]
   Genes: WP_023385600.1

43. L serine reversible transport via proton symport
   H+ [extracellular space] + L-Serine [extracellular space] <-> H+ [cytosol] + L-Serine [cytosol]
   Genes: WP_023384495.1

44. Sulfur diffusion
   Sulfur [extracellular space] <-> Sulfur [cytosol]
   Genes: none (spontaneous)

45. Sulfate transport via ABC system, EC 3.6.3.25
   ATP [cytosol] + H2O [cytosol] + Sulfate [extracellular space] -> ADP [cytosol] + H+ [cytosol] + Phosphate [cytosol] + Sulfate [cytosol]
   Genes: WP_023384414.1 and WP_023384417.1 and WP_023384418.1 and WP_080669835.1

46. Thymidine transport in via proton symport
   H+ [extracellular space] + Thymidine [extracellular space] -> H+ [cytosol] + Thymidine [cytosol]

47. Thiosulfate transport via ABC system, EC 3.6.3.25
   ATP [cytosol] + H2O [cytosol] + Thiosulfate [extracellular space] -> ADP [cytosol] + H+ [cytosol] + Phosphate [cytosol] + Thiosulfate [cytosol]
   Genes: WP_023384414.1 and WP_023384417.1 and WP_023384418.1 and WP_080669835.1

48. Tetradecanoate transport via proton symport
   H+ [periplasm] + Tetradecanoate (n-C14:0) [periplasm] -> H+ [cytosol] + Tetradecanoate (n-C14:0) [cytosol]

49. L-valine transport via ABC system
   ATP [cytosol] + H2O [cytosol] + L-Valine [extracellular space] -> ADP [cytosol] + H+ [cytosol] + Phosphate [cytosol] + L-Valine [cytosol]
   Genes: WP_023384462.1 and WP_023384464.1 and WP_023384466.1 and WP_023384467.1 and WP_023384468.1

50. L valine reversible transport via proton symport
   H+ [extracellular space] + L-Valine [extracellular space] <-> H+ [cytosol] + L-Valine [cytosol]
   Genes: WP_023385441.1 or (WP_023385152.1 and WP_023385153.1)

51. Zinc transport out via antiport
   Zinc [cytosol] + H+ [extracellular space] + Potassium [extracellular space] -> H+ [cytosol] + Potassium [cytosol] + Zinc [extracellular space]
   Genes: WP_023383963.1

52. Zinc transport via ABC system, EC 3.6.3.5
   ATP [cytosol] + H2O [cytosol] + Zinc [extracellular space] -> ADP [cytosol] + H+ [cytosol] + Phosphate [cytosol] + Zinc [cytosol]
   Genes: WP_023386199.1